CDP-diacylglycerol biosynthesis III in Clostridiales bacterium
Subsystem of Generated by homology with MetaCyc database (JunGeng/Microbiota-D3), a genome-scale metabolic model of Clostridiales bacterium. It holds 4 reactions and 4 genes.

reaction | equation | compartment | EC | gene rule | PMID
glycerol-3-phosphate dehydrogenase | glycerone phosphate + NADH-P-OR-NOP + H+ → sn-glycerol 3-phosphate + NAD(P)+ | system | 1.1.1.94 | WP_008725455.1 | -
phosphate acyltransferase | Acyl-[acyl-carrier protein] + phosphate ⇌ Acyl carrier protein + Acyl-Phosphates | system | - | WP_008725971.1 | -
1-acylglycerol-3-phosphate acyltransferase;lysophosphatidate acyltransferase;acyl-[acp]:1-acyl-sn-glycerol-3-phosphate 2-O-acyltransferase;1-acyl-sn-gylcerol-3-phosphate acyl transferase | Acyl-[acyl-carrier protein] + ACYL-SN-GLYCEROL-3P → Acyl carrier protein + 1-acyl-2-hexadecenoyl-sn-glycero-3-phosphate | system | 2.3.1.51 | WP_008724072.1 | -
phosphatidate cytidylyltransferase;CTP:phosphatidate cytidyltransferase;CDP-diacylglycerol synthase | CTP + 1-acyl-2-hexadecenoyl-sn-glycero-3-phosphate + H+ → CDP-DAG + diphosphate | system | 2.7.7.41 | WP_008716231.1 | -